One subsystem of Lactobacillus vaginalis DSM 5837 = ATCC 49540 (Tjmoutinho/Lactobacillus), a genome-scale metabolic model of Limosilactobacillus vaginalis DSM 5837 = ATCC 49540: 6 reactions and 3 genes.
The model file names no subsystems; reactions are grouped by the subsystem or pathway that their identifiers have in BiGG, VMH, KEGG or MetaCyc, so a group may be only a fragment of its pathway.

1. D-erythrose 4-phosphate:NAD+ oxidoreductase, EC 1.2.1.72
   H2O + NAD + D-Erythrose4-phosphate -> NADH + 2 H+ + 4-Phosphoerythronate  (cytosol)
   Genes: 1423814_._6_._peg_._221

2. ATP:pyridoxal 5'-phosphotransferase, EC 2.7.1.35
   ATP + Pyridoxal <-> ADP + Pyridoxal phosphate + H+  (cytosol)
   Genes: 1423814_._6_._peg_._957

3. O-Phospho-4-hydroxy-L-threonine phospho-lyase (adding water), EC 4.2.3.1
   H2O + 4-(Phosphonooxy)-threonine -> Phosphate + 4-Hydroxy-L-threonine  (cytosol)
   Genes: 1423814_._6_._peg_._955

4. ATP:pyridoxine 5'-phosphotransferase, EC 2.7.1.-, 2.7.1.35
   ATP + Pyridoxol <-> ADP + H+ + Pyridoxine phosphate  (cytosol)
   Genes: 1423814_._6_._peg_._957

5. ATP:pyridoxal 5'-phosphotransferase, EC 2.7.1.35
   ATP + PM <-> ADP + H+ + Pyridoxamine phosphate  (cytosol)
   Genes: 1423814_._6_._peg_._957

6. Pyridoxal 5-phosphate synthase
   L-Glutamine + Glyceraldehyde3-phosphate + D-Ribulose5-phosphate -> 3 H2O + Phosphate + Pyridoxal phosphate + L-Glutamate + H+  (cytosol)

Subsystem: Vitamin B6 metabolism